Pathway: Biosynthesis of cofactors - Parafrankia sp. EAN1pec (part 2 of 2)
KEGG pathway fre01240
Organism: Parafrankia sp. EAN1pec (Prokaryotes > Bacteria > Actinomycetota > Parafrankia)
Projected from a reference pathway through KEGG orthologs, so not all of it need apply to this organism.

[Cobalamin biosynthesis, aerobic, uroporphyrinogen III => precorrin 2 => cobyrinate a,c-diamide (module M00925, partly present)]
(10) Hydrogenobyrinate => Hydrogenobyrinate a,c diamide. Hydrogenobyrinate + 2 L-Glutamine + 2 ATP + 2 H2O <=> Hydrogenobyrinate a,c diamide + 2 Orthophosphate + 2 L-Glutamate + 2 ADP (R05224, EC 6.3.5.9). Catalysed by cobyrinic acid a,c-diamide synthase: Franean1_4160.
(11) Hydrogenobyrinate a,c diamide => Cob(II)yrinate a,c diamide. Hydrogenobyrinate a,c diamide + Cobalt ion + ATP + H2O <=> Cob(II)yrinate a,c diamide + Orthophosphate + ADP + H+ (R05227, EC 6.6.1.2). Catalysed by cobaltochelatase CobN: Franean1_4862.

[Thiamine biosynthesis, prokaryotes, AIR (+ DXP/tyrosine) => TMP/TPP (module M00127, partly present)]
(1) Sulfur-carrier protein => Adenylyl-[sulfur-carrier protein]. Reaction R07459. No gene is listed for this step.
(2) Adenylyl-[sulfur-carrier protein] => Thiocarboxy-[sulfur-carrier protein]. Reaction R07461. No gene is listed for this step.
(3) New starting compound: L-Tyrosine => Iminoglycine. L-Tyrosine + S-Adenosyl-L-methionine + Reduced acceptor <=> Iminoglycine + 4-Cresol + 5'-Deoxyadenosine + L-Methionine + Acceptor (R10246, EC 4.1.99.19). Catalysed by 2-iminoacetate synthase: Franean1_1837.
(4) 1-Deoxy-D-xylulose 5-phosphate + Iminoglycine + Thiocarboxy-[sulfur-carrier protein] => 2-[(2R,5Z)-2-Carboxy-4-methylthiazol-5(2H)-ylidene]ethyl phosphate. 1-Deoxy-D-xylulose 5-phosphate + Iminoglycine + Thiocarboxy-[sulfur-carrier protein] <=> 2-[(2R,5Z)-2-Carboxy-4-methylthiazol-5(2H)-ylidene]ethyl phosphate + Sulfur-carrier protein + 2 H2O (R10247, EC 2.8.1.10). Catalysed by thiazole synthase: Franean1_1836.
(5) 2-[(2R,5Z)-2-Carboxy-4-methylthiazol-5(2H)-ylidene]ethyl phosphate => 2-(2-Carboxy-4-methylthiazol-5-yl)ethyl phosphate. Reaction R09977. No gene is listed for this step.
(6) New starting compound: Aminoimidazole ribotide => 4-Amino-2-methyl-5-(phosphooxymethyl)pyrimidine. Aminoimidazole ribotide + S-Adenosyl-L-methionine <=> 4-Amino-2-methyl-5-(phosphooxymethyl)pyrimidine + 5'-Deoxyadenosine + L-Methionine + Formate + CO (R03472, EC 4.1.99.17). Catalysed by phosphomethylpyrimidine synthase: Franean1_5609.
(7) 4-Amino-2-methyl-5-(phosphooxymethyl)pyrimidine => 4-Amino-5-hydroxymethyl-2-methylpyrimidine diphosphate. ATP + 4-Amino-2-methyl-5-(phosphooxymethyl)pyrimidine <=> ADP + 4-Amino-5-hydroxymethyl-2-methylpyrimidine diphosphate (R04509, EC 2.7.4.7). Catalysed by hydroxymethylpyrimidine/phosphomethylpyrimidine kinase: Franean1_1127.
(8) 4-Amino-5-hydroxymethyl-2-methylpyrimidine diphosphate + 2-(2-Carboxy-4-methylthiazol-5-yl)ethyl phosphate => Thiamin monophosphate. 4-Amino-5-hydroxymethyl-2-methylpyrimidine diphosphate + 2-(2-Carboxy-4-methylthiazol-5-yl)ethyl phosphate <=> Thiamin monophosphate + Diphosphate + CO2 (R10712, EC 2.5.1.3). Catalysed by thiamine-phosphate pyrophosphorylase: Franean1_1842.
(9) Thiamin monophosphate => Thiamin diphosphate. ATP + Thiamin monophosphate <=> ADP + Thiamin diphosphate (R00617, EC 2.7.4.16). Catalysed by thiamine-monophosphate kinase: Franean1_0986.

[De novo pyrimidine biosynthesis, glutamine (+ PRPP) => UMP (module M00051, partly present)]
(1) L-Glutamine => Carbamoyl phosphate. 2 ATP + L-Glutamine + HCO3- + H2O <=> 2 ADP + Orthophosphate + L-Glutamate + Carbamoyl phosphate (R00575, EC 6.3.5.5). Catalysed by carbamoyl-phosphate synthase large subunit: Franean1_1710, Franean1_6289; carbamoyl-phosphate synthase small subunit: Franean1_1709.
(2) Carbamoyl phosphate => N-Carbamoyl-L-aspartate. Carbamoyl phosphate + L-Aspartate <=> Orthophosphate + N-Carbamoyl-L-aspartate (R01397, EC 2.1.3.2). Catalysed by aspartate carbamoyltransferase catalytic subunit: Franean1_1706.
(3) N-Carbamoyl-L-aspartate => (S)-Dihydroorotate. (S)-Dihydroorotate + H2O <=> N-Carbamoyl-L-aspartate (R01993, EC 3.5.2.3). Catalysed by dihydroorotase: Franean1_1707, Franean1_3134.
(4) (S)-Dihydroorotate => Orotate. (S)-Dihydroorotate + Fumarate <=> Orotate + Succinate (R01867, EC 1.3.98.1). Catalysed by dihydroorotate dehydrogenase (fumarate): Franean1_5282.
(5) Orotate + 5-Phospho-alpha-D-ribose 1-diphosphate => Orotidine 5'-phosphate. Orotidine 5'-phosphate + Diphosphate <=> Orotate + 5-Phospho-alpha-D-ribose 1-diphosphate (R01870, EC 2.4.2.10). Catalysed by orotate phosphoribosyltransferase: Franean1_6071.
(6) Orotidine 5'-phosphate => UMP. Orotidine 5'-phosphate <=> UMP + CO2 (R00965, EC 4.1.1.23). Catalysed by orotidine-5'-phosphate decarboxylase: Franean1_1711.

[Ubiquinone biosynthesis, prokaryotes, chorismate (+ polyprenyl-PP) => ubiquinol (module M00117, partly present)]
(1) Chorismate <=> 4-Hydroxybenzoate. Reaction R01302. No gene is listed for this step.
(2) 4-Hydroxybenzoate + all-trans-Polyprenyl diphosphate => 4-Hydroxy-3-polyprenylbenzoate. all-trans-Polyprenyl diphosphate + 4-Hydroxybenzoate <=> 4-Hydroxy-3-polyprenylbenzoate + Diphosphate (R05000, EC 2.5.1.39). Catalysed by 4-hydroxybenzoate polyprenyltransferase: Franean1_6114.
(3) 4-Hydroxy-3-polyprenylbenzoate => 2-Polyprenylphenol. 2-Polyprenylphenol + CO2 <=> 4-Hydroxy-3-polyprenylbenzoate (R04985, EC 4.1.1.98). Catalysed by 4-hydroxy-3-polyprenylbenzoate decarboxylase: Franean1_6115; flavin prenyltransferase: Franean1_6113.
(4) 2-Polyprenylphenol => 2-Polyprenyl-6-hydroxyphenol. Reaction R08768. No gene is listed for this step.
(5) 2-Polyprenyl-6-hydroxyphenol => 2-Polyprenyl-6-methoxyphenol. 2-Polyprenyl-6-hydroxyphenol + S-Adenosyl-L-methionine <=> 2-Polyprenyl-6-methoxyphenol + S-Adenosyl-L-homocysteine (R08769, EC 2.1.1.222). Catalysed by 2-polyprenyl-6-hydroxyphenyl methylase / 3-demethylubiquinone-9 3-methyltransferase: Franean1_4394.
(6) 2-Polyprenyl-6-methoxyphenol => 2-Methoxy-6-all-trans-polyprenyl-1,4-benzoquinol. Reaction R12658. No gene is listed for this step.
(7) 2-Methoxy-6-all-trans-polyprenyl-1,4-benzoquinol => 5-Methoxy-2-methyl-3-(all-trans-polyprenyl)benzene-1,4-diol. S-Adenosyl-L-methionine + 2-Methoxy-6-all-trans-polyprenyl-1,4-benzoquinol <=> S-Adenosyl-L-homocysteine + 5-Methoxy-2-methyl-3-(all-trans-polyprenyl)benzene-1,4-diol (R09737, EC 2.1.1.201). Catalysed by demethylmenaquinone methyltransferase / 2-methoxy-6-polyprenyl-1,4-benzoquinol methylase: Franean1_6097.
(8) 5-Methoxy-2-methyl-3-(all-trans-polyprenyl)benzene-1,4-diol => 3-Demethylubiquinol. Reaction R12067. No gene is listed for this step.
(9) 3-Demethylubiquinol => Ubiquinol. S-Adenosyl-L-methionine + 3-Demethylubiquinol <=> S-Adenosyl-L-homocysteine + Ubiquinol (R12657, EC 2.1.1.64). Catalysed by 2-polyprenyl-6-hydroxyphenyl methylase / 3-demethylubiquinone-9 3-methyltransferase: Franean1_4394.

[NAD biosynthesis, aspartate => quinolinate => NAD (module M00115, partly present)]
(1) L-Aspartate => Iminoaspartate. L-Aspartate + Oxygen <=> Iminoaspartate + Hydrogen peroxide (R00481, EC 1.4.3.16). Catalysed by L-aspartate oxidase: Franean1_0198.
(2) Iminoaspartate => Quinolinate. Reaction R04292. No gene is listed for this step.
(3) Quinolinate => Nicotinate D-ribonucleotide. Nicotinate D-ribonucleotide + Diphosphate + CO2 <=> Quinolinate + 5-Phospho-alpha-D-ribose 1-diphosphate (R03348, EC 2.4.2.19). Catalysed by nicotinate-nucleotide pyrophosphorylase (carboxylating): Franean1_0197.
(4) Nicotinate D-ribonucleotide => Deamino-NAD+. ATP + Nicotinate D-ribonucleotide <=> Diphosphate + Deamino-NAD+ (R03005, EC 2.7.7.18). Catalysed by nicotinate-nucleotide adenylyltransferase: Franean1_5247.
(5) Deamino-NAD+ => NAD+. ATP + Deamino-NAD+ + L-Glutamine + H2O <=> AMP + Diphosphate + NAD+ + L-Glutamate (R00257, EC 6.3.5.1). Catalysed by NAD+ synthase (glutamine-hydrolysing): Franean1_1765.

[Molybdenum cofactor biosynthesis, GTP => molybdenum cofactor (module M00880, partly present)]
(1) GTP => (8S)-3',8-Cyclo-7,8-dihydroguanosine 5'-triphosphate. GTP + S-Adenosyl-L-methionine + Reduced acceptor <=> (8S)-3',8-Cyclo-7,8-dihydroguanosine 5'-triphosphate + 5'-Deoxyadenosine + L-Methionine + Acceptor (R09394, EC 4.1.99.22). Catalysed by GTP 3',8-cyclase: Franean1_1253, Franean1_3201.
(2) (8S)-3',8-Cyclo-7,8-dihydroguanosine 5'-triphosphate => Precursor Z. (8S)-3',8-Cyclo-7,8-dihydroguanosine 5'-triphosphate + H2O <=> Precursor Z + Diphosphate (R11372, EC 4.6.1.17). Catalysed by cyclic pyranopterin monophosphate synthase: Franean1_0690.
(3) Precursor Z => Molybdopterin. Precursor Z + 2 Thiocarboxy-[sulfur-carrier protein] <=> Molybdopterin + 2 Sulfur-carrier protein (R09395, EC 2.8.1.12). Catalysed by molybdopterin synthase catalytic subunit: Franean1_0941, Franean1_3199.
(4) Molybdopterin => Adenylated molybdopterin. Reaction R09726. No gene is listed for this step.
(5) Adenylated molybdopterin => Molybdoenzyme molybdenum cofactor. Adenylated molybdopterin + Molybdate <=> Molybdoenzyme molybdenum cofactor + AMP + H2O (R09735, EC 2.10.1.1). Catalysed by molybdopterin molybdotransferase: Franean1_0689.

[C1-unit interconversion, prokaryotes (module M00140, partly present)]
(1) Tetrahydrofolate => 5,10-Methylenetetrahydrofolate. 5,10-Methylenetetrahydrofolate + Glycine + H2O <=> Tetrahydrofolate + L-Serine (R00945, EC 2.1.2.1). Catalysed by glycine hydroxymethyltransferase: Franean1_1013, Franean1_2509.
(2) 5,10-Methylenetetrahydrofolate <=> 5,10-Methenyltetrahydrofolate. 5,10-Methylenetetrahydrofolate + NADP+ <=> 5,10-Methenyltetrahydrofolate + NADPH (R01220, EC 1.5.1.5). Catalysed by methylenetetrahydrofolate dehydrogenase (NADP+) / methenyltetrahydrofolate cyclohydrolase: Franean1_4183.
(3) 5,10-Methenyltetrahydrofolate <=> 10-Formyltetrahydrofolate. 5,10-Methenyltetrahydrofolate + H2O <=> 10-Formyltetrahydrofolate + H+ (R01655, EC 3.5.4.9). Catalysed by methylenetetrahydrofolate dehydrogenase (NADP+) / methenyltetrahydrofolate cyclohydrolase: Franean1_4183; methenyltetrahydrofolate cyclohydrolase: Franean1_4182.
(4) 10-Formyltetrahydrofolate => Tetrahydrofolate. Reaction R00943. No gene is listed for this step.

[Further reactions]
  Malonyl-[acp] methyl ester => 3-Ketoglutaryl-[acp] methyl ester. Malonyl-[acp] methyl ester + Malonyl-[acyl-carrier protein] <=> 3-Ketoglutaryl-[acp] methyl ester + CO2 + Acyl-carrier protein (R10115, EC 2.3.1.179). Catalysed by 3-oxoacyl-[acyl-carrier-protein] synthase II: Franean1_1262, Franean1_5372.
  3-Ketoglutaryl-[acp] methyl ester => 3-Hydroxyglutaryl-[acp] methyl ester. 3-Ketoglutaryl-[acp] methyl ester + NADPH + H+ <=> 3-Hydroxyglutaryl-[acp] methyl ester + NADP+ (R10116, EC 1.1.1.100). Catalysed by 3-oxoacyl-[acyl-carrier protein] reductase: Franean1_2395, Franean1_2699, Franean1_2898, Franean1_2938, Franean1_3110, Franean1_3383, Franean1_3927, Franean1_4114, Franean1_6397.
  Glutaryl-[acp] methyl ester => 3-Ketopimeloyl-[acp] methyl ester. Glutaryl-[acp] methyl ester + Malonyl-[acyl-carrier protein] <=> 3-Ketopimeloyl-[acp] methyl ester + CO2 + Acyl-carrier protein (R10119, EC 2.3.1.179). Catalysed by 3-oxoacyl-[acyl-carrier-protein] synthase II: Franean1_1262, Franean1_5372.
  3-Ketopimeloyl-[acp] methyl ester => 3-Hydroxypimeloyl-[acp] methyl ester. 3-Ketopimeloyl-[acp] methyl ester + NADPH + H+ <=> 3-Hydroxypimeloyl-[acp] methyl ester + NADP+ (R10120, EC 1.1.1.100). Catalysed by 3-oxoacyl-[acyl-carrier protein] reductase: Franean1_2395, Franean1_2699, Franean1_2898, Franean1_2938, Franean1_3110, Franean1_3383, Franean1_3927, Franean1_4114, Franean1_6397.
  Demethylmenaquinol => Menaquinol. Demethylmenaquinol + S-Adenosyl-L-methionine <=> Menaquinol + S-Adenosyl-L-homocysteine (R09736, EC 2.1.1.163). Catalysed by demethylmenaquinone methyltransferase / 2-methoxy-6-polyprenyl-1,4-benzoquinol methylase: Franean1_6097.
  D-Fructose 6-phosphate => D-Mannose 6-phosphate. D-Mannose 6-phosphate <=> D-Fructose 6-phosphate (R00772, EC 5.3.1.8). Catalysed by mannose-6-phosphate isomerase: Franean1_5861.
  D-Mannose 1-phosphate => GDP-mannose. GTP + D-Mannose 1-phosphate <=> Diphosphate + GDP-mannose (R00885, EC 2.7.7.13). Catalysed by mannose-1-phosphate guanylyltransferase: Franean1_5876.
  Sirohydrochlorin => Siroheme. Siroheme + 2 H+ <=> Fe2+ + Sirohydrochlorin (R02864, EC 4.99.1.4). Catalysed by sirohydrochlorin ferrochelatase: Franean1_6101.
  7,8-Dihydroneopterin => 6-(Hydroxymethyl)-7,8-dihydropterin. 7,8-Dihydroneopterin <=> Glycolaldehyde + 6-(Hydroxymethyl)-7,8-dihydropterin (R03504, EC 4.1.2.25). Catalysed by dihydroneopterin aldolase / 2-amino-4-hydroxy-6-hydroxymethyldihydropteridine diphosphokinase: Franean1_0169.
  6-(Hydroxymethyl)-7,8-dihydropterin => Dihydropteroate. 6-(Hydroxymethyl)-7,8-dihydropterin + 4-Aminobenzoate <=> Dihydropteroate + H2O (R03066, EC 2.5.1.15). Catalysed by dihydropteroate synthase: Franean1_0168, Franean1_0877.
  6-Hydroxymethyl-7,8-dihydropterin diphosphate => Dihydropteroate. 6-Hydroxymethyl-7,8-dihydropterin diphosphate + 4-Aminobenzoate <=> Diphosphate + Dihydropteroate (R03067, EC 2.5.1.15). Catalysed by dihydropteroate synthase: Franean1_0168, Franean1_0877.
  Dihydropteroate => Dihydrofolate. ATP + Dihydropteroate + L-Glutamate <=> ADP + Orthophosphate + Dihydrofolate (R02237, EC 6.3.2.12, 6.3.2.17). Catalysed by dihydrofolate synthase / folylpolyglutamate synthase: Franean1_5271.
  D-Glucose 1-phosphate => UDP-glucose. UTP + D-Glucose 1-phosphate <=> Diphosphate + UDP-glucose (R00289, EC 2.7.7.9). Catalysed by UTP--glucose-1-phosphate uridylyltransferase: Franean1_0688.
  UDP-glucose => UDP-glucuronate. UDP-glucose + H2O + 2 NAD+ <=> UDP-glucuronate + 2 NADH + 2 H+ (R00286, EC 1.1.1.22). Catalysed by UDPglucose 6-dehydrogenase: Franean1_5905, Franean1_6546, Franean1_6677, Franean1_7280.
  beta-D-Glucuronoside => D-Glucuronate. H2O + beta-D-Glucuronoside <=> D-Glucuronate + Alcohol (R01478, EC 3.2.1.31). Catalysed by beta-glucuronidase: Franean1_3195, Franean1_3255.
  2-Oxo-3-hydroxy-4-phosphobutanoate <=> O-Phospho-4-hydroxy-L-threonine. O-Phospho-4-hydroxy-L-threonine + 2-Oxoglutarate <=> 2-Oxo-3-hydroxy-4-phosphobutanoate + L-Glutamate (R05085, EC 2.6.1.52). Catalysed by phosphoserine aminotransferase: Franean1_7228.
  Pyridoxine phosphate => Pyridoxal phosphate. Pyridoxine phosphate + Oxygen <=> Hydrogen peroxide + Pyridoxal phosphate (R00278, EC 1.4.3.5). Catalysed by pyridoxamine 5'-phosphate oxidase: Franean1_7230.
  (2S)-2-Phospholactate => (2S)-Lactyl-2-diphospho-5'-guanosine. (2S)-2-Phospholactate + GTP <=> (2S)-Lactyl-2-diphospho-5'-guanosine + Diphosphate (R09397, EC 2.7.7.68). Catalysed by 2-phospho-L-lactate/phosphoenolpyruvate guanylyltransferase: Franean1_1121.
  (2S)-Lactyl-2-diphospho-5'-guanosine + 7,8-Didemethyl-8-hydroxy-5-deazariboflavin => Coenzyme F420-0. 7,8-Didemethyl-8-hydroxy-5-deazariboflavin + (2S)-Lactyl-2-diphospho-5'-guanosine <=> Coenzyme F420-0 + GMP (R09398, EC 2.7.8.28). Catalysed by LPPG:FO 2-phospho-L-lactate transferase: Franean1_5868.
  (2R)-O-Phospho-3-sulfolactate => (2R)-3-Sulfolactate. (2R)-O-Phospho-3-sulfolactate + H2O <=> (2R)-3-Sulfolactate + Orthophosphate (R05789, EC 3.1.3.71). Catalysed by 2-phosphosulfolactate phosphatase: Franean1_2076.
  3-Aminopropanal => beta-Alanine. 3-Aminopropanal + NAD+ + H2O <=> beta-Alanine + NADH + H+ (R00904, EC 1.2.1.3). Catalysed by aldehyde dehydrogenase (NAD+): Franean1_0346, Franean1_0618, Franean1_1787, Franean1_2715, Franean1_3281, Franean1_3699, Franean1_4287, Franean1_4456, Franean1_4515, Franean1_4526, Franean1_4593, Franean1_4733, Franean1_5389, Franean1_6855, Franean1_6857, Franean1_7185.
  8-Amino-7-(carboxyamino)nonanoate => Dethiobiotin. 8-Amino-7-(carboxyamino)nonanoate + ATP <=> Dethiobiotin + ADP + Orthophosphate (R12934, EC 6.3.3.3). Catalysed by dethiobiotin synthetase: Franean1_0968.
  12,18-Didecarboxysiroheme <=> Fe-coproporphyrin III (R12001). Catalysed by Fe-coproporphyrin III synthase: Franean1_2825.
  D-Ribose 5-phosphate + D-Glyceraldehyde 3-phosphate + L-Glutamine => Pyridoxal phosphate. D-Ribose 5-phosphate + D-Glyceraldehyde 3-phosphate + L-Glutamine <=> Pyridoxal phosphate + L-Glutamate + 3 H2O + Orthophosphate (R10089, EC 4.3.3.6). Catalysed by pyridoxal 5'-phosphate synthase pdxS subunit: Franean1_5149; pyridoxal 5'-phosphate synthase pdxT subunit: Franean1_5148.
  7,8-Dihydroneopterin 3'-triphosphate => 7,8-Dihydroneopterin. 7,8-Dihydroneopterin 3'-triphosphate + 3 H2O <=> 7,8-Dihydroneopterin + 3 Orthophosphate (R04620, EC 3.1.3.1). Catalysed by alkaline phosphatase D: Franean1_0893, Franean1_1306, Franean1_4801.
  7,8-Dihydroneopterin 3'-triphosphate => Dihydroneopterin phosphate. 7,8-Dihydroneopterin 3'-triphosphate + H2O <=> Dihydroneopterin phosphate + Diphosphate (R04638, EC 3.6.1.67). Catalysed by dihydroneopterin triphosphate diphosphatase: Franean1_4065.
  Chorismate => 4-Amino-4-deoxychorismate. Chorismate + L-Glutamine <=> 4-Amino-4-deoxychorismate + L-Glutamate (R01716, EC 2.6.1.85). Catalysed by para-aminobenzoate synthetase component II: Franean1_0133; para-aminobenzoate synthetase component I: Franean1_5159.
  Phylloquinone => Phylloquinol. Phylloquinone + NADH + H+ <=> Phylloquinol + NAD+ (R03816, EC 1.6.5.2). Catalysed by NAD(P)H dehydrogenase (quinone): Franean1_2748, Franean1_2868, Franean1_3622.
  Heme => Heme O. Heme + H2O + trans,trans-Farnesyl diphosphate <=> Heme O + Diphosphate (R07411, EC 2.5.1.141). Catalysed by heme o synthase: Franean1_2075.
  Heme O => Heme A. Heme O + H2O + 2 Acceptor <=> Heme A + 2 Reduced acceptor (R07412, EC 1.17.99.9). Catalysed by heme a synthase: Franean1_2078.
  GTP => 7,8-Dihydroneopterin 3'-triphosphate. GTP + H2O <=> 7,8-Dihydroneopterin 3'-triphosphate + Formate (R00424, EC 3.5.4.16). Catalysed by GTP cyclohydrolase IA: Franean1_0297.
  7,8-Dihydroneopterin 3'-triphosphate => 6-Pyruvoyltetrahydropterin. 7,8-Dihydroneopterin 3'-triphosphate <=> 6-Pyruvoyltetrahydropterin + Triphosphate (R04286, EC 4.2.3.12). Catalysed by 6-pyruvoyltetrahydropterin/6-carboxytetrahydropterin synthase: Franean1_2838.
  4-Methyl-5-(2-phosphooxyethyl)thiazole + 4-Amino-5-hydroxymethyl-2-methylpyrimidine diphosphate => Thiamin monophosphate. 4-Amino-5-hydroxymethyl-2-methylpyrimidine diphosphate + 4-Methyl-5-(2-phosphooxyethyl)thiazole <=> Diphosphate + Thiamin monophosphate (R03223, EC 2.5.1.3). Catalysed by thiamine-phosphate pyrophosphorylase: Franean1_1842.
  Menaquinone => Menaquinol. Menaquinone + H+ + NADH <=> Menaquinol + NAD+ (R02964, EC 1.6.5.2). Catalysed by NAD(P)H dehydrogenase (quinone): Franean1_2748, Franean1_2868, Franean1_3622.
  NAD+ => NADP+. ATP + NAD+ <=> ADP + NADP+ (R00104, EC 2.7.1.23). Catalysed by NAD+ kinase: Franean1_1752.
  Tetrahydrofolate <=> THF-L-glutamate. ATP + Tetrahydrofolate + L-Glutamate <=> ADP + Orthophosphate + THF-L-glutamate (R00942, EC 6.3.2.17). Catalysed by dihydrofolate synthase / folylpolyglutamate synthase: Franean1_5271.
  UDP-glucuronate <=> UDP-D-galacturonate (R01385, EC 5.1.3.6). Catalysed by UDP-glucuronate 4-epimerase: Franean1_1406.
  4-Amino-5-hydroxymethyl-2-methylpyrimidine => 4-Amino-2-methyl-5-(phosphooxymethyl)pyrimidine. ATP + 4-Amino-5-hydroxymethyl-2-methylpyrimidine <=> ADP + 4-Amino-2-methyl-5-(phosphooxymethyl)pyrimidine (R03471, EC 2.7.1.49). Catalysed by hydroxymethylpyrimidine/phosphomethylpyrimidine kinase: Franean1_1127.
  Enzyme N6-(dihydrolipoyl)lysine <=> Enzyme N6-(lipoyl)lysine. Enzyme N6-(dihydrolipoyl)lysine + NAD+ <=> Enzyme N6-(lipoyl)lysine + NADH + H+ (R07618, EC 1.8.1.4). Catalysed by dihydrolipoyl dehydrogenase: Franean1_1780, Franean1_5475.
  L-Methionine => S-Adenosyl-L-methionine. Orthophosphate + Diphosphate + S-Adenosyl-L-methionine <=> ATP + L-Methionine + H2O (R00177, EC 2.5.1.6). Catalysed by S-adenosylmethionine synthetase: Franean1_1716.
  Nicotinamide => Nicotinate. Nicotinamide + H2O <=> Nicotinate + Ammonia (R01268, EC 3.5.1.19). Catalysed by nicotinamidase/pyrazinamidase: Franean1_5162.
  Nicotinate => Nicotinate D-ribonucleotide. Nicotinate D-ribonucleotide + Diphosphate + ADP + Orthophosphate <=> Nicotinate + 5-Phospho-alpha-D-ribose 1-diphosphate + ATP + H2O + H+ (R01724, EC 6.3.4.21). Catalysed by nicotinate phosphoribosyltransferase: Franean1_5658.
  Cob(I)alamin => Cobamide coenzyme. ATP + Cob(I)alamin <=> Triphosphate + Cobamide coenzyme (R01492, EC 2.5.1.17). Catalysed by cob(I)alamin adenosyltransferase: Franean1_1026; cob(I)alamin adenosyltransferase: Franean1_4159.
  3-(4-Hydroxyphenyl)pyruvate => Homogentisate. 3-(4-Hydroxyphenyl)pyruvate + Oxygen <=> Homogentisate + CO2 (R02521, EC 1.13.11.27). Catalysed by 4-hydroxyphenylpyruvate dioxygenase: Franean1_3786.
  L-Cysteine => [Enzyme]-S-sulfanylcysteine. [Enzyme]-cysteine + L-Cysteine <=> [Enzyme]-S-sulfanylcysteine + L-Alanine (R07460, EC 2.8.1.7). Catalysed by cysteine desulfurase: Franean1_1079, Franean1_1800, Franean1_6868.
  Reduced FMN => Dimethylbenzimidazole. Reduced FMN + Oxygen <=> Dimethylbenzimidazole + D-Erythrose 4-phosphate + H2O (R09083, EC 1.13.11.79). Catalysed by 5,6-dimethylbenzimidazole synthase: Franean1_7192.
  THF-polyglutamate <=> THF-polyglutamate. ATP + THF-polyglutamate(n) + L-Glutamate <=> ADP + Orthophosphate + THF-polyglutamate(n+1) (R04241, EC 6.3.2.17). Catalysed by dihydrofolate synthase / folylpolyglutamate synthase: Franean1_5271.

[Modules complete in this genome]
  Riboflavin biosynthesis, plants and bacteria, GTP => riboflavin/FMN/FAD (M00125)
  Adenine ribonucleotide biosynthesis, IMP => ADP,ATP (M00049)
  Pyrimidine ribonucleotide biosynthesis, UMP => UDP/UTP,CDP/CTP (M00052)
  Glutathione biosynthesis, glutamate => glutathione (M00118)
  Pantothenate biosynthesis, valine/L-aspartate => pantothenate (M00119)
  Coenzyme A biosynthesis, pantothenate => CoA (M00120)
  Cobalamin biosynthesis, cobyrinate a,c-diamide => cobalamin (M00122)
  Biotin biosynthesis, pimeloyl-ACP/CoA => biotin (M00123)
  Lipoic acid biosynthesis, plants and bacteria, octanoyl-ACP => dihydrolipoyl-E2/H (M00881)
  Pyridoxal phosphate biosynthesis, R5P + glyceraldehyde-3P + glutamine => pyridoxal-P (M00916)
  Menaquinone biosynthesis, futalosine pathway (M00930)
